One subsystem of F_nucleatum_subsp_animalis (behzadk/ParaGEM), a genome-scale metabolic model of an organism or community that the file does not name: 18 reactions and 24 genes.
The model file names no subsystems; reactions are grouped by the subsystem or pathway that their identifiers have in BiGG, VMH, KEGG or MetaCyc, so a group may be only a fragment of its pathway.

reaction | equation | compartment | EC | gene rule | PMID
Enolase | D-Glycerate 2-phosphate <-> H2O + Phosphoenolpyruvate | cytosol | 4.2.1.11 | EGQ79918_1 | -
Pyruvate kinase | ADP + H+ + Phosphoenolpyruvate -> ATP + Pyruvate | cytosol | 2.7.1.40 | EGQ79919_1 | -
L-lactate dehydrogenase | L-Lactate + NAD+ <-> H+ + NADH + Pyruvate | cytosol | 1.1.1.27 | EGQ80203_1 | -
Hexokinase (D-glucose:ATP) | ATP + D-Glucose -> ADP + D-Glucose 6-phosphate + H+ | cytosol | 2.7.1.2 | EGQ80195_1 | -
Glucose-6-phosphate isomerase | D-Glucose 6-phosphate <-> D-Fructose 6-phosphate | cytosol | 5.3.1.9 | EGQ80891_1 | -
Phosphofructokinase | ATP + D-Fructose 6-phosphate -> ADP + D-Fructose 1,6-bisphosphate + H+ | cytosol | 2.7.1.11 | EGQ75290_1 or EGQ80605_1 | -
Fructose-bisphosphate aldolase | D-Fructose 1,6-bisphosphate <-> Dihydroxyacetone phosphate + Glyceraldehyde 3-phosphate | cytosol | 4.1.2.13 | EGQ78963_1 | -
Triose-phosphate isomerase | Dihydroxyacetone phosphate <-> Glyceraldehyde 3-phosphate | cytosol | 5.3.1.1 | EGQ79981_1 | -
Glyceraldehyde-3-phosphate dehydrogenase | Glyceraldehyde 3-phosphate + NAD+ + Phosphate <-> 3-Phospho-D-glyceroyl phosphate + H+ + NADH | cytosol | 1.2.1.59 | EGQ79818_1 | -
Phosphoglycerate kinase | 3-Phospho-D-glycerate + ATP <-> 3-Phospho-D-glyceroyl phosphate + ADP | cytosol | 2.7.2.3 | EGQ79817_1 or EGQ79981_1 | -
Fructose-bisphosphatase | D-Fructose 1,6-bisphosphate + H2O -> D-Fructose 6-phosphate + Phosphate | cytosol | 3.1.3.11 | EGQ79106_1 or EGQ79534_1 | -
PEPCK re | GTP + Oxaloacetate -> CO2 + GDP + Phosphoenolpyruvate | cytosol | 4.1.1.32 | EGQ80175_1 | -
Phosphoglycerate mutase | D-Glycerate 2-phosphate <-> 3-Phospho-D-glycerate | cytosol | 5.4.2.12 | EGQ79031_1 or EGQ79345_1 or EGQ79848_1 | -
1,4-alpha-glucan branching enzyme (glycogen -> bglycogen) | Glycogen -> Branching glycogen | cytosol | 2.4.1.18 | EGQ79488_1 | -
Glycogen phosphorylase | Branching glycogen + Phosphate -> D-Glucose 1-phosphate | cytosol | 2.4.1.1 | EGQ79483_1 | -
Glucose-1-phosphate adenylyltransferase | ATP + D-Glucose 1-phosphate + H+ -> ADPglucose + Diphosphate | cytosol | 2.7.7.27 | EGQ79157_1 or EGQ79485_1 or EGQ79487_1 | -
Glycogen synthase (ADPGlc) | ADPglucose -> ADP + Glycogen + H+ | cytosol | 2.4.1.21 | EGQ79491_1 or EGQ80036_1 | -
Glycogen phosphorylase | Glycogen + Phosphate -> D-Glucose 1-phosphate | cytosol | - | EGQ79483_1 or EGQ79488_1 | -

Genes: EGQ79918_1, EGQ78963_1, EGQ79106_1, EGQ79534_1, EGQ79818_1, EGQ79488_1, EGQ79483_1, EGQ79491_1, EGQ80036_1, EGQ79157_1, EGQ79485_1, EGQ79487_1, EGQ80195_1, EGQ80203_1, EGQ80175_1, EGQ75290_1, EGQ80605_1, EGQ80891_1, EGQ79817_1, EGQ79981_1, EGQ79031_1, EGQ79345_1, EGQ79848_1, EGQ79919_1

Subsystem: Glycolysis / Gluconeogenesis